One subsystem of Lactobacillus johnsonii strain 117d (Tjmoutinho/Lactobacillus), a genome-scale metabolic model of Lactobacillus johnsonii: 9 reactions and 9 genes.
The model file names no subsystems; reactions are grouped by the subsystem or pathway that their identifiers have in BiGG, VMH, KEGG or MetaCyc, so a group may be only a fragment of its pathway.

1. ATP:(R)-mevalonate 5-phosphotransferase, EC 2.7.1.36
   ATP + Mevalonic acid <-> ADP + H+ + 5-phosphomevalonate  (cytosol)
   Genes: 33959_._334_._peg_._1446 or 33959_._334_._peg_._1492

2. ATP:(R)-5-phosphomevalonate phosphotransferase, EC 2.7.4.2
   ATP + H+ + 5-phosphomevalonate <-> ADP + 5-diphosphomevalonate  (cytosol)
   Genes: 33959_._334_._peg_._1448

3. ATP:(R)-5-diphosphomevalonate carboxy-lyase (adding ATP; isopentenyl-diphosphate-forming), EC 4.1.1.33
   ATP + 5-diphosphomevalonate -> ADP + Phosphate + CO2 + Isopentenyldiphosphate  (cytosol)
   Genes: 33959_._334_._peg_._1447

4. trans,trans-Farnesyl-diphosphate:isopentenyl-diphosphate farnesyltranstransferase, EC 2.5.1.29
   Isopentenyldiphosphate + Farnesyldiphosphate -> PPi + H+ + Geranylgeranyl diphosphate  (cytosol)
   Genes: 33959_._334_._peg_._1656

5. Isopentenyl-diphosphate delta3-delta2-isomerase, EC 5.3.3.2
   Isopentenyldiphosphate <-> DMAPP  (cytosol)
   Genes: 33959_._334_._peg_._1449

6. Dimethylallyl-diphosphate:isopentenyl-diphosphate, EC 2.5.1.1
   Isopentenyldiphosphate + DMAPP -> PPi + H+ + Geranyldiphosphate  (cytosol)
   Genes: 33959_._334_._peg_._1711

7. Geranyl-diphosphate:isopentenyl-diphosphate geranyltrans-transferase, EC 2.5.1.10
   Isopentenyldiphosphate + Geranyldiphosphate -> PPi + H+ + Farnesyldiphosphate  (cytosol)
   Genes: 33959_._334_._peg_._1711 or 33959_._334_._peg_._1711

8. Undecaprenyl diphosphate synthase, EC 2.5.1.31
   8 Isopentenyldiphosphate + Farnesyldiphosphate <-> 8 PPi + 8 H+ + Bactoprenyl diphosphate  (cytosol)
   Genes: 33959_._334_._peg_._1226

9. (R)-Mevalonate:NAD+ oxidoreductase (CoA-acetylating), EC 1.1.1.88
   2 NAD + CoA + Mevalonic acid <-> 2 NADH + 2 H+ + HMG-CoA  (cytosol)
   Genes: 33959_._334_._peg_._502

Genes: 33959_._334_._peg_._1656, 33959_._334_._peg_._1449, 33959_._334_._peg_._1447, 33959_._334_._peg_._1446, 33959_._334_._peg_._1492, 33959_._334_._peg_._502, 33959_._334_._peg_._1711, 33959_._334_._peg_._1448, 33959_._334_._peg_._1226

Subsystem: Terpenoid backbone biosynthesis